Biosynthesis of secondary metabolites - Scyliorhinus canicula (smaller spotted catshark) (part 2 of 2)
KEGG pathway scau01110
Organism: Scyliorhinus canicula (smaller spotted catshark) (Eukaryotes > Animals > other Vertebrates > Cartilaginous fishes)
Derived from the reference map by orthology, which does not show that the pathway is active here.

## Further reactions
- 1,2-Diacyl-sn-glycerol <=> Phosphatidate. ATP + 1,2-Diacyl-sn-glycerol <=> ADP + Phosphatidate (R02240, EC 2.7.1.107). Catalysed by diacylglycerol kinase (ATP): 119951890, dgke (119953530), dgki (119955132), 119958207, dgkg (119961672), dgkq (119963580), dgkb (119966180), dgkh (119969309), dgkza (119971626), dgkd (119975916).
- Links Triacylglycerol and 1,2-Diacyl-sn-glycerol. Triacylglycerol + CoA <=> 1,2-Diacyl-sn-glycerol + Acyl-CoA (R02251, EC 2.3.1.20). Catalysed by diacylglycerol O-acyltransferase 2: 119958315, dgat2 (119977510).
- Phosphatidylcholine <=> (9Z,12Z,15Z)-Octadecatrienoic acid. Phosphatidylcholine + H2O <=> 1-Acyl-sn-glycero-3-phosphocholine + (9Z,12Z,15Z)-Octadecatrienoic acid (R07859, EC 3.1.1.4). Catalysed by secretory phospholipase A2: pla2g12a (119951338), 119957827, 119957946, 119957997, 119958856; phospholipase B1, membrane-associated: 119962357, plb1 (119967048); cytosolic phospholipase A2: 119956118, 119964711; calcium-independent phospholipase A2: pla2g6 (119956340).
- Phosphatidylethanolamine <=> 1,2-Diacyl-sn-glycerol. Phosphatidylethanolamine + H2O <=> 1,2-Diacyl-sn-glycerol + Ethanolamine phosphate (R02052, EC 3.1.4.62). Catalysed by sphingomyelin synthase / ceramide phosphoethanolamine synthase / phosphatidylethanolamine phospholipase C: sgms2a (119963493), sgms1b (119979275); ceramide phosphoethanolamine synthase / phosphatidylethanolamine phospholipase C: samd8a (119956055).
- Phosphatidylethanolamine <=> Phosphatidyl-N-methylethanolamine. S-Adenosyl-L-methionine + Phosphatidylethanolamine <=> S-Adenosyl-L-homocysteine + Phosphatidyl-N-methylethanolamine (R02056, EC 2.1.1.17). Catalysed by phosphatidylethanolamine/phosphatidyl-N-methylethanolamine N-methyltransferase: pemt (119978018).
- Phosphatidyl-N-methylethanolamine <=> Phosphatidyl-N-dimethylethanolamine. S-Adenosyl-L-methionine + Phosphatidyl-N-methylethanolamine <=> S-Adenosyl-L-homocysteine + Phosphatidyl-N-dimethylethanolamine (R03424, EC 2.1.1.71). Catalysed by phosphatidylethanolamine/phosphatidyl-N-methylethanolamine N-methyltransferase: pemt.
- Phosphatidyl-N-dimethylethanolamine <=> Phosphatidylcholine. S-Adenosyl-L-methionine + Phosphatidyl-N-dimethylethanolamine <=> S-Adenosyl-L-homocysteine + Phosphatidylcholine (R01320, EC 2.1.1.71). Catalysed by phosphatidylethanolamine/phosphatidyl-N-methylethanolamine N-methyltransferase: pemt.
- Phosphatidylethanolamine <=> 1,2-Diacyl-sn-glycerol. CDP-ethanolamine + 1,2-Diacyl-sn-glycerol <=> CMP + Phosphatidylethanolamine (R02057, EC 2.7.8.1). Catalysed by ethanolaminephosphotransferase: selenoi (119967489); choline/ethanolamine phosphotransferase: 119978213.
- Phosphatidylserine <=> Phosphatidylethanolamine. Phosphatidylethanolamine + L-Serine <=> Phosphatidylserine + Ethanolamine (R07376, EC 2.7.8.29). Catalysed by phosphatidylserine synthase 2: ptdss2 (119971639).
- ADP <=> ATP. ATP + NDP <=> ADP + Nucleoside triphosphate (R00331, EC 2.7.4.6). Catalysed by nucleoside-diphosphate kinase: 119964933.
- L-Ornithine <=> L-Glutamate 5-semialdehyde. L-Ornithine + 2-Oxoglutarate <=> L-Glutamate 5-semialdehyde + L-Glutamate (R00667, EC 2.6.1.13). Catalysed by ornithine--oxo-acid transaminase: oat (119979389).
- L-Glutamate 5-semialdehyde <=> L-Glutamyl 5-phosphate. L-Glutamate 5-semialdehyde + Orthophosphate + NADP+ <=> L-Glutamyl 5-phosphate + NADPH + H+ (R03313, EC 1.2.1.41). Catalysed by delta-1-pyrroline-5-carboxylate synthetase: aldh18a1.
- L-Ornithine <=> Putrescine. L-Ornithine <=> Putrescine + CO2 (R00670, EC 4.1.1.17). Catalysed by ornithine decarboxylase: 119966050.
- S-Adenosylmethioninamine + Putrescine <=> Spermidine. S-Adenosylmethioninamine + Putrescine <=> 5'-Methylthioadenosine + Spermidine (R01920, EC 2.5.1.16). Catalysed by spermidine synthase: srm (119979414).
- sn-Glycerol 3-phosphate <=> Glycerone phosphate. sn-Glycerol 3-phosphate + NAD+ <=> Glycerone phosphate + NADH + H+ (R00842, EC 1.1.1.8). Catalysed by glycerol-3-phosphate dehydrogenase (NAD+): 119958074, 119966364.
- sn-Glycerol 3-phosphate <=> Glycerone phosphate. sn-Glycerol 3-phosphate + FAD <=> Glycerone phosphate + FADH2 (R00848, EC 1.1.5.3). Catalysed by glycerol-3-phosphate dehydrogenase: gpd2 (119961951).
- sn-Glycerol 3-phosphate <=> 1-Acyl-sn-glycerol 3-phosphate. sn-Glycerol 3-phosphate + Acyl-CoA <=> 1-Acyl-sn-glycerol 3-phosphate + CoA (R00851, EC 2.3.1.15). Catalysed by glycerol-3-phosphate O-acyltransferase 1/2: 119957305, gpam (119979644).
- D-Ribulose 5-phosphate <=> D-Xylulose 5-phosphate (R01529, EC 5.1.3.1). Catalysed by ribulose-phosphate 3-epimerase: rpe (119958167).
- 3,4-Dihydroxy-5-polyprenylbenzoate <=> 3-Methoxy-4-hydroxy-5-polyprenylbenzoate. 3,4-Dihydroxy-5-polyprenylbenzoate + S-Adenosyl-L-methionine <=> 3-Methoxy-4-hydroxy-5-polyprenylbenzoate + S-Adenosyl-L-homocysteine (R08771, EC 2.1.1.114). Catalysed by polyprenyldihydroxybenzoate methyltransferase / 3-demethylubiquinol 3-O-methyltransferase: coq3 (119967249).
- 3-Methoxy-4-hydroxy-5-polyprenylbenzoate <=> 2-Polyprenyl-6-methoxyphenol. 3-Methoxy-4-hydroxy-5-polyprenylbenzoate <=> 2-Polyprenyl-6-methoxyphenol + CO2 (R08772, EC 4.1.1.130). Catalysed by 4-hydroxy-3-methoxy-5-polyprenylbenzoate decarboxylase: coq4 (119955742).
- 2-Polyprenyl-6-methoxy-1,4-benzoquinone <=> 2-Polyprenyl-3-methyl-6-methoxy-1,4-benzoquinone. 2-Polyprenyl-6-methoxy-1,4-benzoquinone + S-Adenosyl-L-methionine <=> 2-Polyprenyl-3-methyl-6-methoxy-1,4-benzoquinone + S-Adenosyl-L-homocysteine (R08774). Catalysed by 2-methoxy-6-polyprenyl-1,4-benzoquinol methylase: coq5.
- 2-Polyprenyl-3-methyl-5-hydroxy-6-methoxy-1,4-benzoquinone <=> Ubiquinone. 2-Polyprenyl-3-methyl-5-hydroxy-6-methoxy-1,4-benzoquinone + S-Adenosyl-L-methionine <=> Ubiquinone + S-Adenosyl-L-homocysteine (R08781, EC 2.1.1.64). Catalysed by polyprenyldihydroxybenzoate methyltransferase / 3-demethylubiquinol 3-O-methyltransferase: coq3.
- 2-Polyprenyl-3-methyl-6-methoxy-1,4-benzoquinone <=> 2-Polyprenyl-3-methyl-5-hydroxy-6-methoxy-1,4-benzoquinone. 2-Polyprenyl-3-methyl-6-methoxy-1,4-benzoquinone + NADH + Oxygen <=> 2-Polyprenyl-3-methyl-5-hydroxy-6-methoxy-1,4-benzoquinone + NAD+ + H2O (R13408, EC 1.14.13.253). Catalysed by 3-demethoxyubiquinone 3-hydroxylase (NADH): coq7 (119978491).
- D-Fructose 1,6-bisphosphate <=> Glycerone phosphate + D-Glyceraldehyde 3-phosphate (R01068, EC 4.1.2.13). Catalysed by fructose-bisphosphate aldolase, class I: 119974557, aldocb (119975163).
- D-Glyceraldehyde 3-phosphate <=> Glycerone phosphate (R01015, EC 5.3.1.1). Catalysed by triosephosphate isomerase (TIM): 119979548.
- D-Glyceraldehyde 3-phosphate <=> 3-Phospho-D-glyceroyl phosphate. D-Glyceraldehyde 3-phosphate + Orthophosphate + NAD+ <=> 3-Phospho-D-glyceroyl phosphate + NADH + H+ (R01061, EC 1.2.1.12). Catalysed by glyceraldehyde 3-phosphate dehydrogenase (phosphorylating): 119979638; glyceraldehyde-3-phosphate dehydrogenase (phosphorylating), spermatogenic: gapdhs (119974467).
- D-Glyceraldehyde 3-phosphate + D-Fructose 6-phosphate <=> D-Erythrose 4-phosphate + D-Xylulose 5-phosphate. D-Fructose 6-phosphate + D-Glyceraldehyde 3-phosphate <=> D-Erythrose 4-phosphate + D-Xylulose 5-phosphate (R01067, EC 2.2.1.1). Catalysed by transketolase: 119974004.
- D-Glyceraldehyde 3-phosphate + Sedoheptulose 7-phosphate <=> D-Xylulose 5-phosphate + D-Ribose 5-phosphate. Sedoheptulose 7-phosphate + D-Glyceraldehyde 3-phosphate <=> D-Ribose 5-phosphate + D-Xylulose 5-phosphate (R01641, EC 2.2.1.1). Catalysed by transketolase: 119974004.
- D-Ribose 5-phosphate <=> D-Ribulose 5-phosphate (R01056, EC 5.3.1.6). Catalysed by ribose 5-phosphate isomerase A: rpia (119963873).
- D-Glyceraldehyde 3-phosphate + Sedoheptulose 7-phosphate <=> D-Erythrose 4-phosphate + D-Fructose 6-phosphate. Sedoheptulose 7-phosphate + D-Glyceraldehyde 3-phosphate <=> D-Erythrose 4-phosphate + D-Fructose 6-phosphate (R08575, EC 2.2.1.2). Catalysed by transaldolase: taldo1 (119971737).
- D-Fructose 6-phosphate <=> D-Fructose 1,6-bisphosphate. D-Fructose 1,6-bisphosphate + H2O <=> D-Fructose 6-phosphate + Orthophosphate (R00762, EC 3.1.3.11). Catalysed by fructose-1,6-bisphosphatase I: 119970345, 119970346.
- L-2-Aminoadipate <=> 2-Oxoadipate. L-2-Aminoadipate + 2-Oxoglutarate <=> 2-Oxoadipate + L-Glutamate (R01939, EC 2.6.1.39). Catalysed by kynurenine/2-aminoadipate aminotransferase: aadat (119970723).
- 2-Oxoadipate <=> Glutaryl-CoA. 2-Oxoadipate + CoA + NAD+ <=> Glutaryl-CoA + CO2 + NADH + H+ (R01933, EC 1.2.1.-). Catalysed by dihydrolipoyl dehydrogenase: dld; 2-oxoglutarate dehydrogenase E2 component (dihydrolipoamide succinyltransferase): dlst; 2-oxoadipate dehydrogenase E1 component: dhtkd1 (119973572).
- Glutaryl-CoA <=> Crotonoyl-CoA. Glutaryl-CoA + Electron-transferring flavoprotein <=> Crotonoyl-CoA + Reduced electron-transferring flavoprotein + CO2 (R02488, EC 1.3.8.6). Catalysed by glutaryl-CoA dehydrogenase: gcdhb (119957065).
- L-2-Aminoadipate 6-semialdehyde <=> N6-(L-1,3-Dicarboxypropyl)-L-lysine. N6-(L-1,3-Dicarboxypropyl)-L-lysine + NAD+ + H2O <=> L-Glutamate + L-2-Aminoadipate 6-semialdehyde + NADH + H+ (R02313, EC 1.5.1.9). Catalysed by alpha-aminoadipic semialdehyde synthase: aass (119954674).
- N6-(L-1,3-Dicarboxypropyl)-L-lysine <=> L-Lysine. N6-(L-1,3-Dicarboxypropyl)-L-lysine + NADP+ + H2O <=> L-Lysine + 2-Oxoglutarate + NADPH + H+ (R00716, EC 1.5.1.8). Catalysed by alpha-aminoadipic semialdehyde synthase: aass.
- L-2-Aminoadipate <=> L-2-Aminoadipate 6-semialdehyde. L-2-Aminoadipate 6-semialdehyde + NAD+ + H2O <=> L-2-Aminoadipate + NADH + H+ (R03102, EC 1.2.1.31). Catalysed by aldehyde dehydrogenase family 7 member A1: aldh7a1.
- L-2-Aminoadipate <=> L-2-Aminoadipate 6-semialdehyde. L-2-Aminoadipate 6-semialdehyde + NADP+ + H2O <=> L-2-Aminoadipate + NADPH + H+ (R03103, EC 1.2.1.31). Catalysed by aldehyde dehydrogenase family 7 member A1: aldh7a1.
- Cephalosporin C <=> (7R)-7-(5-Carboxy-5-oxopentanoyl)aminocephalosporinate. Cephalosporin C + H2O + Oxygen <=> (7R)-7-(5-Carboxy-5-oxopentanoyl)aminocephalosporinate + Ammonia + Hydrogen peroxide (R07400, EC 1.4.3.3). Catalysed by D-amino-acid oxidase: 119977753.
- S-Adenosyl-L-methionine <=> S-Adenosylmethioninamine. S-Adenosyl-L-methionine + H+ <=> S-Adenosylmethioninamine + CO2 (R00178, EC 4.1.1.50). Catalysed by S-adenosylmethionine decarboxylase: 119965003, amd1 (119967093).
- L-Arginine <=> Urea + L-Ornithine. L-Arginine + H2O <=> L-Ornithine + Urea (R00551, EC 3.5.3.1). Catalysed by arginase: arg2 (119957505), 119975111.
- L-Arginine <=> L-Citrulline. 2 L-Arginine + 4 Oxygen + 3 NADPH + 3 H+ <=> 2 Nitric oxide + 2 L-Citrulline + 3 NADP+ + 4 H2O (R00557, EC 1.14.13.39). Catalysed by nitric-oxide synthase, brain: 119951958, nos1 (119962899); nitric-oxide synthase, inducible: nos2b (119975035).
- Propanoyl-CoA <=> (S)-Methylmalonyl-CoA. ATP + Propanoyl-CoA + HCO3- <=> ADP + Orthophosphate + (S)-Methylmalonyl-CoA (R01859, EC 6.4.1.3). Catalysed by propionyl-CoA carboxylase alpha subunit: pcca (119977250); propionyl-CoA carboxylase beta subunit: pccb (119976799).
- Isocitrate <=> 2-Oxoglutarate. Isocitrate + NAD+ <=> 2-Oxoglutarate + CO2 + NADH + H+ (R00709, EC 1.1.1.41). Catalysed by isocitrate dehydrogenase (NAD+): idh3g (119952075), idh3a (119956826), idh3b (119963602).
- Isocitrate <=> Oxalosuccinate. Isocitrate + NADP+ <=> Oxalosuccinate + NADPH + H+ (R01899, EC 1.1.1.42). Catalysed by isocitrate dehydrogenase: idh1 (119961252), 119970583, idh2 (119974445).
- Oxalosuccinate <=> 2-Oxoglutarate. Oxalosuccinate <=> 2-Oxoglutarate + CO2 (R00268, EC 1.1.1.42). Catalysed by isocitrate dehydrogenase: idh1, 119970583, idh2.
- (S)-Malate <=> Fumarate. (S)-Malate <=> Fumarate + H2O (R01082, EC 4.2.1.2). Catalysed by fumarate hydratase, class II: fh (119974821).
- D-Glucose 1-phosphate <=> alpha-D-Glucose 6-phosphate (R00959, EC 5.4.2.2). Catalysed by phosphoglucomutase: pgm1 (119964685); phosphoglucomutase / phosphopentomutase: 119962993.
- alpha-D-Glucose 6-phosphate <=> beta-D-Glucose 6-phosphate (R02739, EC 5.3.1.9). Catalysed by glucose-6-phosphate isomerase: gpib (119971066).
- beta-D-Glucose 6-phosphate <=> D-Glucono-1,5-lactone 6-phosphate. beta-D-Glucose 6-phosphate + NADP+ <=> D-Glucono-1,5-lactone 6-phosphate + NADPH + H+ (R02736, EC 1.1.1.363, 1.1.1.49). Catalysed by hexose-6-phosphate dehydrogenase: h6pd (119950787).
- D-Glucono-1,5-lactone 6-phosphate <=> 6-Phospho-D-gluconate. D-Glucono-1,5-lactone 6-phosphate + H2O <=> 6-Phospho-D-gluconate (R02035, EC 3.1.1.31). Catalysed by 6-phosphogluconolactonase: pgls (119957116); hexose-6-phosphate dehydrogenase: h6pd.
- 6-Phospho-D-gluconate <=> D-Ribulose 5-phosphate. 6-Phospho-D-gluconate + NADP+ <=> D-Ribulose 5-phosphate + CO2 + NADPH + H+ (R01528, EC 1.1.1.44). Catalysed by 6-phosphogluconate dehydrogenase: pgd (119979303).
- 6-Phospho-D-gluconate <=> D-Ribulose 5-phosphate. 6-Phospho-D-gluconate + NAD+ <=> D-Ribulose 5-phosphate + CO2 + NADH + H+ (R10221, EC 1.1.1.343). Catalysed by 6-phosphogluconate dehydrogenase: pgd.
- alpha-D-Glucose 6-phosphate <=> beta-D-Fructose 6-phosphate (R02740, EC 5.3.1.9). Catalysed by glucose-6-phosphate isomerase: gpib.
- alpha-D-Glucose 6-phosphate <=> D-Fructose 6-phosphate (R13199, EC 5.3.1.9). Catalysed by glucose-6-phosphate isomerase: gpib.
- D-Glucose 1-phosphate <=> D-Glucose 6-phosphate (R08639, EC 5.4.2.2). Catalysed by phosphoglucomutase: pgm1.
- D-Glucose 6-phosphate <=> D-Glucose. ATP + D-Glucose <=> ADP + D-Glucose 6-phosphate (R00299, EC 2.7.1.1, 2.7.1.2). Catalysed by hexokinase: hk2 (119957354), 119965014, hk1 (119979319); glucokinase: gck (119957417).
- D-Glucono-1,5-lactone <=> D-Gluconic acid. D-Glucono-1,5-lactone + H2O <=> D-Gluconic acid (R01519, EC 3.1.1.17). Catalysed by gluconolactonase: 119977620, 119977846.
- D-Gluconic acid <=> 6-Phospho-D-gluconate. ATP + D-Gluconic acid <=> ADP + 6-Phospho-D-gluconate (R01737, EC 2.7.1.12). Catalysed by gluconokinase: 119970372.
- D-Glucose 6-phosphate <=> D-Glucose. D-Glucose 6-phosphate + H2O <=> D-Glucose + Orthophosphate (R00303, EC 3.1.3.9). Catalysed by glucose-6-phosphatase: 119954254.
- D-Glucose 6-phosphate <=> D-Fructose 6-phosphate (R00771, EC 5.3.1.9). Catalysed by glucose-6-phosphate isomerase: gpib.
- D-Glucose 6-phosphate <=> 1D-myo-Inositol 3-phosphate (R07324, EC 5.5.1.4). Catalysed by myo-inositol-1-phosphate synthase: 119952945.
- Starch <=> D-Glucose 1-phosphate. Starch + Orthophosphate <=> Amylose + D-Glucose 1-phosphate (R02111, EC 2.4.1.1). Catalysed by glycogen phosphorylase: pygl (119953855), pygb (119970318); glycogen debranching enzyme: 119964448.
- Starch <=> Maltose + Dextrin. Starch <=> Dextrin + Maltose (R02112, EC 3.2.1.1). Catalysed by alpha-amylase: 119964306.
- Maltodextrin <=> Maltose. Maltodextrin + H2O <=> Maltose (R11262, EC 3.2.1.1). Catalysed by alpha-amylase: 119964306.
- alpha,alpha-Trehalose <=> D-Glucose. alpha,alpha-Trehalose + H2O <=> 2 D-Glucose (R00010, EC 3.2.1.28). Catalysed by alpha,alpha-trehalase: treh (119954388).
- Succinate <=> Succinyl-CoA. GTP + Succinate + CoA <=> GDP + Orthophosphate + Succinyl-CoA (R00432, EC 6.2.1.4). Catalysed by succinyl-CoA synthetase alpha subunit: suclg1 (119963874); succinyl-CoA synthetase beta subunit: 119952476, 119969267, suclg2 (119973091).
- Succinate <=> Succinyl-CoA. ITP + Succinate + CoA <=> IDP + Orthophosphate + Succinyl-CoA (R00727, EC 6.2.1.4). Catalysed by succinyl-CoA synthetase alpha subunit: suclg1; succinyl-CoA synthetase beta subunit: 119952476, 119969267, suclg2.
- Succinate <=> Fumarate. Quinone + Succinate <=> Hydroquinone + Fumarate (R02164, EC 1.3.5.1). Catalysed by succinate dehydrogenase (ubiquinone) flavoprotein subunit: sdha (119972692); succinate dehydrogenase (ubiquinone) iron-sulfur subunit: sdhb (119950589); succinate dehydrogenase (ubiquinone) membrane anchor subunit: sdhdb (119953878).
- L-Threonine <=> Glycine. L-Threonine <=> Glycine + Acetaldehyde (R00751, EC 4.1.2.48). Catalysed by threonine aldolase: tha1 (119953708).
- L-Threonine <=> 2-Oxobutanoate. L-Threonine <=> 2-Oxobutanoate + Ammonia (R00996, EC 4.3.1.19). Catalysed by threonine dehydratase: 119956084; L-serine/L-threonine ammonia-lyase: sdsl.
- Fe-coproporphyrin III <=> Coproporphyrin III. Fe-coproporphyrin III + 2 H+ <=> Coproporphyrin III + Fe2+ (R11329, EC 4.99.1.9). Catalysed by protoporphyrin/coproporphyrin ferrochelatase: fech.
- Aminofructose 6-phosphate <=> Iminoerythrose 4-phosphate. Aminofructose 6-phosphate + D-Ribose 5-phosphate <=> Iminoerythrose 4-phosphate + Sedoheptulose 7-phosphate (R06590, EC 2.2.1.1). Catalysed by transketolase: 119974004.
- AMP <=> ADP. ADP + H2O <=> AMP + Orthophosphate (R00122, EC 3.6.1.5). Catalysed by apyrase: 119955927, entpd3.
- AMP <=> ADP. ATP + AMP <=> 2 ADP (R00127, EC 2.7.4.3). Catalysed by adenylate kinase: ak7b (119950927), ak8 (119955692), 119955856, 119956996, 119957222, ak5 (119964367), ak2 (119966175); adenylate kinase: ak6 (119970568).
- AMP <=> IMP. AMP + H2O <=> IMP + Ammonia (R00181, EC 3.5.4.6). Catalysed by AMP deaminase: 119978057.
- IMP <=> 1-(5'-Phosphoribosyl)-5-formamido-4-imidazolecarboxamide. IMP + H2O <=> 1-(5'-Phosphoribosyl)-5-formamido-4-imidazolecarboxamide (R01127, EC 3.5.4.10). Catalysed by phosphoribosylaminoimidazolecarboxamide formyltransferase / IMP cyclohydrolase: atic (119958596).
- IMP <=> Xanthosine 5'-phosphate. IMP + NAD+ + H2O <=> Xanthosine 5'-phosphate + NADH + H+ (R01130, EC 1.1.1.205). Catalysed by IMP dehydrogenase: 119973480, 119973703.
- Xanthosine 5'-phosphate <=> Xanthine. Xanthosine 5'-phosphate + Diphosphate <=> Xanthine + 5-Phospho-alpha-D-ribose 1-diphosphate (R02142, EC 2.4.2.8). Catalysed by hypoxanthine phosphoribosyltransferase: hprt1 (119951957), hprt1l (119971092), 119977758.
- Xanthosine 5'-phosphate <=> Xanthosine. Xanthosine 5'-phosphate + H2O <=> Xanthosine + Orthophosphate (R02719, EC 3.1.3.5). Catalysed by 5'-nucleotidase: nt5c2a (119950933), 119957314; 5'-nucleotidase: 119969319.
- Xanthosine <=> Xanthine. Xanthosine + Orthophosphate <=> Xanthine + alpha-D-Ribose 1-phosphate (R02297, EC 2.4.2.1). Catalysed by purine-nucleoside phosphorylase: pnp4a (119969706), pnp6 (119971518).
- AMP <=> ADP. Nucleoside triphosphate + AMP <=> NDP + ADP (R00333, EC 2.7.4.10). Catalysed by nucleoside-triphosphate--adenylate kinase: ak3 (119970190).
- L-Asparagine <=> L-Aspartate. L-Asparagine + H2O <=> L-Aspartate + Ammonia (R00485, EC 3.5.1.1). Catalysed by L-asparaginase / beta-aspartyl-peptidase: 119967971.
- N-Acetylornithine <=> L-Ornithine. N-Acetylornithine + H2O <=> Acetate + L-Ornithine (R00669, EC 3.5.1.14). Catalysed by aminoacylase: 119973192.
- (S)-Lactate <=> Pyruvate. (S)-Lactate + NAD+ <=> Pyruvate + NADH + H+ (R00703, EC 1.1.1.27). Catalysed by L-lactate dehydrogenase: ldhbb (119971687), 119971980, 119973280.
- Ethanol <=> Acetaldehyde. Ethanol + NADP+ <=> Acetaldehyde + NADPH + H+ (R00746, EC 1.1.1.2). Catalysed by alcohol dehydrogenase (NADP+): akr1a1a (119962761), akr1a1b (119964539).
- Ethanol <=> Acetaldehyde. Ethanol + NAD+ <=> Acetaldehyde + NADH + H+ (R00754, EC 1.1.1.1). Catalysed by S-(hydroxymethyl)glutathione dehydrogenase / alcohol dehydrogenase: 119963526.
- 5-Phosphoribosylamine <=> 5-Phospho-alpha-D-ribose 1-diphosphate. 5-Phosphoribosylamine + Diphosphate + L-Glutamate <=> L-Glutamine + 5-Phospho-alpha-D-ribose 1-diphosphate + H2O (R01072, EC 2.4.2.14). Catalysed by amidophosphoribosyltransferase: ppat (119962894).
- L-Leucine <=> 4-Methyl-2-oxopentanoate. L-Leucine + 2-Oxoglutarate <=> 4-Methyl-2-oxopentanoate + L-Glutamate (R01090, EC 2.6.1.42). Catalysed by branched-chain amino acid aminotransferase: bcat2, bcat1.
- Butanoyl-CoA <=> Crotonoyl-CoA. Butanoyl-CoA + FAD <=> FADH2 + Crotonoyl-CoA (R01175, EC 1.3.3.6, 1.3.8.1, 1.3.8.7). Catalysed by acyl-CoA oxidase: acox1, acox3; butyryl-CoA dehydrogenase: acads (119963060); acyl-CoA dehydrogenase: acadm (119964314); short-chain 2-methylacyl-CoA dehydrogenase: acadsb (119950698).
- alpha-D-Glucose <=> beta-D-Glucose (R01602, EC 5.1.3.3). Catalysed by aldose 1-epimerase: galm (119970223).
- beta-D-Glucose <=> beta-D-Glucose 6-phosphate. ATP + beta-D-Glucose <=> ADP + beta-D-Glucose 6-phosphate (R01600, EC 2.7.1.1, 2.7.1.2). Catalysed by hexokinase: hk2, 119965014, hk1; glucokinase: gck.
- beta-D-Glucose <=> beta-D-Glucose 6-phosphate. beta-D-Glucose + ADP <=> beta-D-Glucose 6-phosphate + AMP (R09086, EC 2.7.1.147). Catalysed by ADP-dependent glucokinase: adpgk (119956773), adpgk2 (119975012).
- alpha-D-Glucose <=> alpha-D-Glucose 6-phosphate. ATP + alpha-D-Glucose <=> ADP + alpha-D-Glucose 6-phosphate (R01786, EC 2.7.1.1, 2.7.1.2). Catalysed by hexokinase: hk2, 119965014, hk1; glucokinase: gck.
- (S)-3-Hydroxybutanoyl-CoA <=> Acetoacetyl-CoA. (S)-3-Hydroxybutanoyl-CoA + NAD+ <=> Acetoacetyl-CoA + NADH + H+ (R01975, EC 1.1.1.35). Catalysed by 3-hydroxyacyl-CoA dehydrogenase: hadh (119963492).
- 2-Hexaprenyl-3-methyl-5-hydroxy-6-methoxy-1,4-benzoquinone <=> Ubiquinone-6. 2-Hexaprenyl-3-methyl-5-hydroxy-6-methoxy-1,4-benzoquinone + S-Adenosyl-L-methionine <=> Ubiquinone-6 + S-Adenosyl-L-homocysteine (R02175, EC 2.1.1.64). Catalysed by polyprenyldihydroxybenzoate methyltransferase / 3-demethylubiquinol 3-O-methyltransferase: coq3.
- Bilirubin <=> Bilirubin beta-diglucuronide. 2 UDP-glucuronate + Bilirubin <=> 2 UDP + Bilirubin beta-diglucuronide (R02389, EC 2.4.1.17). Catalysed by glucuronosyltransferase: 119955911, 119959365, 119975061, 119975065, 119975094.
- Bilirubin beta-diglucuronide <=> D-Urobilinogen. Bilirubin beta-diglucuronide + 2 H2O + 3 Reduced acceptor <=> D-Urobilinogen + 2 D-Glucuronate + 3 Acceptor (R04979, EC 3.2.1.31). Catalysed by beta-glucuronidase: gusb (119974829).
- Bilirubin <=> Biliverdin. Bilirubin + NAD+ <=> Biliverdin + NADH + H+ (R02391, EC 1.3.1.24). Catalysed by biliverdin reductase: blvra (119966318).
- Bilirubin <=> Biliverdin. Bilirubin + NADP+ <=> Biliverdin + NADPH + H+ (R02393, EC 1.3.1.24). Catalysed by biliverdin reductase: blvra.
- Long-chain acyl-CoA <=> Long-chain fatty acid. Long-chain acyl-CoA + H2O <=> Long-chain fatty acid + CoA (R09450, EC 3.1.2.2). Catalysed by acyl-coenzyme A thioesterase 1/2/4: 119957155, 119957159; acyl-coenzyme A thioesterase 7: acot7 (119979742).
- Long-chain acyl-CoA <=> Long-chain alcohol. Long-chain acyl-CoA + 2 NADPH + 2 H+ <=> Long-chain alcohol + 2 NADP+ + CoA (R10104, EC 1.2.1.84). Catalysed by alcohol-forming fatty acyl-CoA reductase: si:dkey-97m3.1 (119954903), far1 (119971791).
- (S)-3-Hydroxybutanoyl-CoA <=> Crotonoyl-CoA. (S)-3-Hydroxybutanoyl-CoA <=> Crotonoyl-CoA + H2O (R03026, EC 4.2.1.17). Catalysed by enoyl-CoA hydratase: echs1 (119956078); enoyl-CoA hydratase / long-chain 3-hydroxyacyl-CoA dehydrogenase: 119967472.
- (S)-2-Methylbutanoyl-CoA <=> 2-Methylbut-2-enoyl-CoA. (S)-2-Methylbutanoyl-CoA + Acceptor <=> 2-Methylbut-2-enoyl-CoA + Reduced acceptor (R03172, EC 1.3.8.1, 1.3.8.5, 1.3.8.7). Catalysed by butyryl-CoA dehydrogenase: acads; acyl-CoA dehydrogenase: acadm; short-chain 2-methylacyl-CoA dehydrogenase: acadsb.
- Links (S)-2-Methylbutanoyl-CoA and CoA. (S)-2-Methylbutanoyl-CoA + Enzyme N6-(dihydrolipoyl)lysine <=> CoA + [Dihydrolipoyllysine-residue (2-methylpropanoyl)transferase] S-(2-methylbutanoyl)dihydrolipoyllysine (R03174, EC 2.3.1.168). Catalysed by 2-oxoisovalerate dehydrogenase E2 component (dihydrolipoyl transacylase): dbt (119964785).
- Lathosterol <=> 5alpha-Cholest-8-en-3beta-ol (R03353, EC 5.3.3.5). Catalysed by cholestenol Delta-isomerase: ebp.
- Calcidiol <=> Vitamin D3. Calcidiol + [Oxidized NADPH---hemoprotein reductase] + H2O <=> Vitamin D3 + [Reduced NADPH---hemoprotein reductase] + Oxygen (R03611, EC 1.14.14.24). Catalysed by vitamin D 25-hydroxylase: cyp2r1 (119971860).
- 5-Phosphoribosylamine <=> 5'-Phosphoribosylglycinamide. ATP + 5-Phosphoribosylamine + Glycine <=> ADP + Orthophosphate + 5'-Phosphoribosylglycinamide (R04144, EC 6.3.4.13). Catalysed by phosphoribosylamine--glycine ligase / phosphoribosylglycinamide formyltransferase / phosphoribosylformylglycinamidine cyclo-ligase: gart (119968813).
- 5'-Phosphoribosylglycinamide <=> 5'-Phosphoribosyl-N-formylglycinamide. 10-Formyltetrahydrofolate + 5'-Phosphoribosylglycinamide <=> Tetrahydrofolate + 5'-Phosphoribosyl-N-formylglycinamide (R04325, EC 2.1.2.2). Catalysed by phosphoribosylamine--glycine ligase / phosphoribosylglycinamide formyltransferase / phosphoribosylformylglycinamidine cyclo-ligase: gart.
- 5'-Phosphoribosyl-N-formylglycinamide <=> 2-(Formamido)-N1-(5'-phosphoribosyl)acetamidine. ATP + 5'-Phosphoribosyl-N-formylglycinamide + L-Glutamine + H2O <=> ADP + Orthophosphate + 2-(Formamido)-N1-(5'-phosphoribosyl)acetamidine + L-Glutamate (R04463, EC 6.3.5.3). Catalysed by phosphoribosylformylglycinamidine synthase: pfas (119973776).
- 2-(Formamido)-N1-(5'-phosphoribosyl)acetamidine <=> Aminoimidazole ribotide. ATP + 2-(Formamido)-N1-(5'-phosphoribosyl)acetamidine <=> ADP + Orthophosphate + Aminoimidazole ribotide (R04208, EC 6.3.3.1). Catalysed by phosphoribosylamine--glycine ligase / phosphoribosylglycinamide formyltransferase / phosphoribosylformylglycinamidine cyclo-ligase: gart.
- 1-(5-Phospho-D-ribosyl)-5-amino-4-imidazolecarboxylate <=> Aminoimidazole ribotide. 1-(5-Phospho-D-ribosyl)-5-amino-4-imidazolecarboxylate <=> Aminoimidazole ribotide + CO2 (R04209, EC 4.1.1.21). Catalysed by phosphoribosylaminoimidazole carboxylase / phosphoribosylaminoimidazole-succinocarboxamide synthase: paics (119962893).
- 1-(5-Phospho-D-ribosyl)-5-amino-4-imidazolecarboxylate <=> 1-(5'-Phosphoribosyl)-5-amino-4-(N-succinocarboxamide)-imidazole. ATP + 1-(5-Phospho-D-ribosyl)-5-amino-4-imidazolecarboxylate + L-Aspartate <=> ADP + Orthophosphate + 1-(5'-Phosphoribosyl)-5-amino-4-(N-succinocarboxamide)-imidazole (R04591, EC 6.3.2.6). Catalysed by phosphoribosylaminoimidazole carboxylase / phosphoribosylaminoimidazole-succinocarboxamide synthase: paics.
- 1-(5'-Phosphoribosyl)-5-amino-4-(N-succinocarboxamide)-imidazole <=> 1-(5'-Phosphoribosyl)-5-amino-4-imidazolecarboxamide. 1-(5'-Phosphoribosyl)-5-amino-4-(N-succinocarboxamide)-imidazole <=> Fumarate + 1-(5'-Phosphoribosyl)-5-amino-4-imidazolecarboxamide (R04559, EC 4.3.2.2). Catalysed by adenylosuccinate lyase: adsl (119956436).
- 1-(5'-Phosphoribosyl)-5-amino-4-imidazolecarboxamide <=> 1-(5'-Phosphoribosyl)-5-formamido-4-imidazolecarboxamide. 10-Formyltetrahydrofolate + 1-(5'-Phosphoribosyl)-5-amino-4-imidazolecarboxamide <=> Tetrahydrofolate + 1-(5'-Phosphoribosyl)-5-formamido-4-imidazolecarboxamide (R04560, EC 2.1.2.3). Catalysed by phosphoribosylaminoimidazolecarboxamide formyltransferase / IMP cyclohydrolase: atic.
- (2S,3S)-3-Hydroxy-2-methylbutanoyl-CoA <=> 2-Methylacetoacetyl-CoA. (2S,3S)-3-Hydroxy-2-methylbutanoyl-CoA + NAD+ <=> 2-Methylacetoacetyl-CoA + NADH + H+ (R04203, EC 1.1.1.178, 1.1.1.35). Catalysed by 3-hydroxyacyl-CoA dehydrogenase: hadh; 3-hydroxyacyl-CoA dehydrogenase / 3-hydroxy-2-methylbutyryl-CoA dehydrogenase: hsd17b10 (119955432).
- (2S,3S)-3-Hydroxy-2-methylbutanoyl-CoA <=> 2-Methylbut-2-enoyl-CoA. (2S,3S)-3-Hydroxy-2-methylbutanoyl-CoA <=> 2-Methylbut-2-enoyl-CoA + H2O (R04204, EC 4.2.1.17). Catalysed by enoyl-CoA hydratase: echs1; enoyl-CoA hydratase / long-chain 3-hydroxyacyl-CoA dehydrogenase: 119967472.
- Lathosterol <=> 7-Dehydrocholesterol. Lathosterol + 2 Ferrocytochrome b5 + Oxygen + 2 H+ <=> 7-Dehydrocholesterol + 2 Ferricytochrome b5 + 2 H2O (R07215, EC 1.14.19.20). Catalysed by Delta7-sterol 5-desaturase: sc5d.
- 1,7-Dimethylxanthine <=> 5-Acetylamino-6-formylamino-3-methyluracil (R07940, EC 2.3.1.5). Catalysed by arylamine N-acetyltransferase: 119950900.
- 1,7-Dimethylxanthine <=> 1,7-Dimethyluric acid. 1,7-Dimethylxanthine + Oxygen + H2O <=> 1,7-Dimethyluric acid + Hydrogen peroxide (R07977, EC 1.17.3.2). Catalysed by xanthine dehydrogenase/oxidase: xdh (119967018), 119970555.
- alpha-D-Glucose <=> alpha-D-Glucose 6-phosphate. alpha-D-Glucose + ADP <=> alpha-D-Glucose 6-phosphate + AMP (R09085, EC 2.7.1.147). Catalysed by ADP-dependent glucokinase: adpgk, adpgk2.
- Very-long-chain (3R)-3-hydroxyacyl-CoA <=> Very-long-chain 3-oxoacyl-CoA. Very-long-chain (3R)-3-hydroxyacyl-CoA + NADP+ <=> Very-long-chain 3-oxoacyl-CoA + NADPH + H+ (R10826, EC 1.1.1.330). Catalysed by 17beta-estradiol 17-dehydrogenase / very-long-chain 3-oxoacyl-CoA reductase: hsd20b2 (119958345), 119970958.
- Very-long-chain (3R)-3-hydroxyacyl-CoA <=> Very-long-chain trans-2,3-dehydroacyl-CoA. Very-long-chain (3R)-3-hydroxyacyl-CoA <=> Very-long-chain trans-2,3-dehydroacyl-CoA + H2O (R10827, EC 4.2.1.134). Catalysed by very-long-chain (3R)-3-hydroxyacyl-CoA dehydratase: hacd2 (119962330), 119966418, hacd4 (119970273), hacd3 (119974491).
- Very-long-chain trans-2,3-dehydroacyl-CoA <=> Very-long-chain acyl-CoA. Very-long-chain acyl-CoA + NADP+ <=> Very-long-chain trans-2,3-dehydroacyl-CoA + NADPH + H+ (R10828, EC 1.3.1.93). Catalysed by very-long-chain enoyl-CoA reductase: 119957136.
- UDP-glucose <=> D-Glucose 1-phosphate. UDP-glucose + H2O <=> UMP + D-Glucose 1-phosphate (R00287, EC 3.6.1.9). Catalysed by ectonucleotide pyrophosphatase/phosphodiesterase family member 1/3: 119967378.
- UDP-glucose <=> D-Glucose 1-phosphate. UTP + D-Glucose 1-phosphate <=> Diphosphate + UDP-glucose (R00289, EC 2.7.7.9). Catalysed by UTP--glucose-1-phosphate uridylyltransferase: ugp2b (119971743).
- UDP-glucose <=> Amylose. UDP-glucose + Amylose <=> UDP + Amylose (R00292, EC 2.4.1.11, 2.4.1.242). Catalysed by glycogenin: 119975871.
- D-Fructose <=> D-Fructose 6-phosphate. ATP + D-Fructose <=> ADP + D-Fructose 6-phosphate (R00760, EC 2.7.1.1). Catalysed by hexokinase: hk2, 119965014, hk1.
- Sucrose <=> D-Fructose. Sucrose + H2O <=> D-Fructose + D-Glucose (R00801, EC 3.2.1.20). Catalysed by maltase-glucoamylase: si (119976282); lysosomal alpha-glucosidase: gaa (119953199), gaa2 (119978373); neutral alpha-glucosidase C: 119956134.
- (S)-3-Methyl-2-oxopentanoic acid + Enzyme N6-(lipoyl)lysine <=> [Dihydrolipoyllysine-residue (2-methylpropanoyl)transferase] S-(2-methylbutanoyl)dihydrolipoyllysine + CO2 (R04225, EC 1.2.4.4). Catalysed by 2-oxoisovalerate dehydrogenase E1 component subunit alpha: bckdha (119957975); 2-oxoisovalerate dehydrogenase E1 component subunit beta: bckdhb (119967157).
- Episterol + 2 Ferrocytochrome b5 + Oxygen + 2 H+ <=> 5,7,24(28)-Ergostatrienol + 2 Ferricytochrome b5 + 2 H2O (R07505). Catalysed by Delta7-sterol 5-desaturase: sc5d.
- Enzyme N6-(dihydrolipoyl)lysine + NAD+ <=> Enzyme N6-(lipoyl)lysine + NADH + H+ (R07618, EC 1.8.1.4). Catalysed by dihydrolipoyl dehydrogenase: dld.
